One subsystem of E. coli iJR904 (bioasp/meneco-pp), a genome-scale metabolic model of an organism or community that the file does not name: 111 reactions.
The model file names no subsystems; reactions are grouped by the subsystem or pathway that their identifiers have in BiGG, VMH, KEGG or MetaCyc, so a group may be only a fragment of its pathway.

Boundary reactions, cytosol, leaves the system: 5'-deoxyribose; S-Adenosyl-4-methylthio-2-oxobutanoate.

Boundary reactions, extraorganism, both ways: 1,5-Diaminopentane; 4-Hydroxyphenylacetaldehyde; Acetate; Acetoacetate; Acetaldehyde; N-Acetylneuraminate; Adenine; Adenosine; D-Alanyl-D-alanine; AMP C10H12N5O7P; Arbutin C12H16O7; Arsenite; Butanesulfonate; Calcium; Cobinamide; Cob(I)alamin; Cadmium; N,N'-diacetylchitobiose; CMP C9H12N3O8P; CO2; L-Carnitine; Cytosine; Cyanate; Cytidine; Deoxyguanosine; Dimethyl sulfide; Dimethyl sulfoxide; Dopamine; DTMP C10H13N2O8P; Ethanolamine; Ethanesulfonate; Fe2+; Iron (Fe3+); Ferrichrome; D-Fructose; Fumarate; D-Glucose 6-phosphate; D-Galactose; Galactitol; D-Gluconate; D-Glucarate; D-Glucuronate; Glycerol; Glycerol 3-phosphate; Glycolate C2H3O3; Guanosine; Reduced glutathione; GTP C10H12N5O14P3; Guanine; Hydrogen; H2O; Hydrogen peroxide; Hydrogen sulfide; Hexadecanoate (n-C16:0); Hypoxanthine; Myo-Inositol; Inosine; Isethionic acid; Potassium; Lactose C12H22O11; Maltohexaose; Maltotriose C18H32O16; Melibiose C12H22O11; Methanol; Magnesium; Manganese; D-Mannitol; Molybdate; Methanesulfonate; Nitrous oxide; Sodium; Nicotinate; Nickel; NMN C11H14N2O8P; Nitric oxide; Nitrite; Nitrate; O2; Octadecanoate (n-C18:0); Octadecenoate (n-C18:1); Ornithine; Orotate C5H3N2O4; Phenethylamine; Phosphate; Propionate (n-C3:0); Phenylpropanoate; Phosphonate; Putrescine; Pyridoxal; L-Rhamnose; Selenate; Shikimate; Sulfite; Sulfate; Spermidine; Succinate; Sucrose C12H22O11; Taurine C2H7NO3S; Thiamin; Thymidine C10H14N2O5; Trimethylamine; Trimethylamine N-oxide; Trehalose; Tyramine; Uracil; Uridine; Xanthine; Xanthosine; Zinc.

Subsystem: Exchange/demand reaction